LPlantarum (Anna-cell/mimeco): L-valine degradation III (oxidative Stickland reaction)
Organism: an organism or community that the file does not name
3 reactions and 1 gene.

1. L-Leucine:2-oxoglutarate aminotransferase, EC 2.6.1.42
   2-Oxoglutarate + L-Leucine ⇌ L-Glutamate + 4MOP  (cytosol)
   Genes: WP_003641425.1
   KEGG R01090; MetaNetX MNXR96229

2. L-Valine:2-oxoglutarate aminotransferase, EC 2.6.1.42
   2-Oxoglutarate + L-Valine ⇌ L-Glutamate + 3-Methyl-2-oxobutanoate  (cytosol)
   Genes: WP_003641425.1
   KEGG R01214; MetaNetX MNXR96230

3. L-Isoleucine:2-oxoglutarate aminotransferase, EC 2.6.1.42
   2-Oxoglutarate + L-Isoleucine ⇌ L-Glutamate + 3MOP  (cytosol)
   Genes: WP_003641425.1
   KEGG R02199; MetaNetX MNXR96228